Omega-3 fatty acid metabolism in Homo sapiens
Subsystem of ecModel_batch (SysBioChalmers/EnzymeConstrained_humanModels), a genome-scale metabolic model of Homo sapiens. It holds 193 reactions and 39 genes.

1. HMR_2582, EC 1.14.99.1
   EPA + H+ + NADPH + O2 → H2O + NADP+ + PGH3  (nucleus)
   Genes: TBCB

2. (arm)
   PGH3 → pmet_HMR_2584  (nucleus)
   Genes: PTGES3 or PTGES2

3. (No1)
   pmet_HMR_2584 [nucleus] + 3.7037e-06 prot_Q15185 [extracellular] → prostaglandin E3 [nucleus]
   Genes: PTGES3

4. (reversible) (arm)
   prostaglandin E3 → pmet_HMR_2584_REV  (nucleus)
   Genes: PTGES3 or PTGES2

5. (reversible) (No1)
   3.7037e-06 prot_Q15185 [extracellular] + pmet_HMR_2584_REV [nucleus] → PGH3 [nucleus]
   Genes: PTGES3

6. (reversible) (No2)
   3.7037e-06 prot_Q9H7Z7 [extracellular] + pmet_HMR_2584_REV [nucleus] → PGH3 [nucleus]
   Genes: PTGES2

7. (No2)
   pmet_HMR_2584 [nucleus] + 3.7037e-06 prot_Q9H7Z7 [extracellular] → prostaglandin E3 [nucleus]
   Genes: PTGES2

8. (arm)
   H+ + linolenoyl-CoA + NADPH + O2 → pmet_HMR_2472  (cytosol)
   Genes: FADS2 or FADS1 or FADS3

9. (No1)
   0.0073409 prot_O95864 [extracellular] + pmet_HMR_2472 [cytosol] → (6Z,9Z,12Z,15Z)-octadecatetraenoyl-CoA [cytosol] + 2 H2O [cytosol] + NADP+ [cytosol]
   Genes: FADS2

10. (arm)
   (6Z,9Z,12Z,15Z)-octadecatetraenoyl-CoA + malonyl-CoA → pmet_HMR_2475  (cytosol)
   Genes: ELOVL5 or ELOVL1 or ELOVL7 or ELOVL6 or ELOVL2

11. (No1)
   0.00010288 prot_Q9NYP7 [extracellular] + pmet_HMR_2475 [cytosol] → 3-keto-eicosa-8,11,14,17-all-cis-tetraenoyl-CoA [cytosol] + CO2 [cytosol] + CoA [cytosol]
   Genes: ELOVL5

12. (No1)
   3-keto-eicosa-8,11,14,17-all-cis-tetraenoyl-CoA [cytosol] + H+ [cytosol] + NADPH [cytosol] + 4.7893e-05 prot_Q53GQ0 [extracellular] → 3(S)-hydroxy-all-cis-8,11,14,17-eicosatetraenoyl-CoA [cytosol] + NADP+ [cytosol]
   Genes: HSD17B12

13. (arm)
   3(S)-hydroxy-all-cis-8,11,14,17-eicosatetraenoyl-CoA → pmet_HMR_2480  (cytosol)
   Genes: HACD3 or HIGD2A or HACD1 or HACD2

14. (No1)
   6.6138e-11 prot_Q9P035 [extracellular] + pmet_HMR_2480 [cytosol] → eicosa-(2E,8Z,11Z,14Z,17Z)-pentaenoyl-CoA [cytosol] + H2O [cytosol]
   Genes: HACD3

15. (No1)
   eicosa-(2E,8Z,11Z,14Z,17Z)-pentaenoyl-CoA [cytosol] + H+ [cytosol] + NADPH [cytosol] + 0.0016244 prot_Q9NZ01 [extracellular] → (8Z,11Z,14Z,17Z)-eicosatetraenoyl-CoA [cytosol] + NADP+ [cytosol]
   Genes: TECR

16. (arm)
   (8Z,11Z,14Z,17Z)-eicosatetraenoyl-CoA + H+ + NADPH + O2 → pmet_HMR_2484  (cytosol)
   Genes: FADS2 or FADS1 or FADS3

17. (No1)
   0.0073409 prot_O95864 [extracellular] + pmet_HMR_2484 [cytosol] → (5Z,8Z,11Z,14Z,17Z)-eicosapentaenoyl-CoA [cytosol] + 2 H2O [cytosol] + NADP+ [cytosol]
   Genes: FADS2

18. (arm)
   (5Z,8Z,11Z,14Z,17Z)-eicosapentaenoyl-CoA + malonyl-CoA → pmet_HMR_2486  (cytosol)
   Genes: ELOVL5 or ELOVL1 or ELOVL7 or ELOVL6 or ELOVL2

19. (No1)
   0.00010288 prot_Q9NYP7 [extracellular] + pmet_HMR_2486 [cytosol] → 3-oxo-docosa-7,10,13,16,19-all-cis-pentaenoyl-CoA [cytosol] + CO2 [cytosol] + CoA [cytosol]
   Genes: ELOVL5

20. (No1)
   3-oxo-docosa-7,10,13,16,19-all-cis-pentaenoyl-CoA [cytosol] + H+ [cytosol] + NADPH [cytosol] + 4.7893e-05 prot_Q53GQ0 [extracellular] → 3(S)-hydroxy-docosa-7,10,13,16,19-all-cis-pentaenoyl-CoA [cytosol] + NADP+ [cytosol]
   Genes: HSD17B12

21. (arm)
   3(S)-hydroxy-docosa-7,10,13,16,19-all-cis-pentaenoyl-CoA → pmet_HMR_2491  (cytosol)
   Genes: HACD3 or HIGD2A or HACD1 or HACD2

22. (No1)
   6.6138e-11 prot_Q9P035 [extracellular] + pmet_HMR_2491 [cytosol] → 2-trans-7,10,13,16,19-all-cis-docosahexaenoyl-CoA [cytosol] + H2O [cytosol]
   Genes: HACD3

23. (No1)
   2-trans-7,10,13,16,19-all-cis-docosahexaenoyl-CoA [cytosol] + H+ [cytosol] + NADPH [cytosol] + 0.0016244 prot_Q9NZ01 [extracellular] → (7Z,10Z,13Z,16Z,19Z)-docosapentaenoyl-CoA [cytosol] + NADP+ [cytosol]
   Genes: TECR

24. (arm)
   (7Z,10Z,13Z,16Z,19Z)-docosapentaenoyl-CoA + malonyl-CoA → pmet_HMR_2497  (cytosol)
   Genes: ELOVL5 or ELOVL1 or ELOVL7 or ELOVL6 or ELOVL2

25. (No1)
   0.00010288 prot_Q9NYP7 [extracellular] + pmet_HMR_2497 [cytosol] → 3-oxo-tetracosa-9,12,15,18,21-all-cis-pentaenoyl-CoA [cytosol] + CO2 [cytosol] + CoA [cytosol]
   Genes: ELOVL5

26. (No1)
   3-oxo-tetracosa-9,12,15,18,21-all-cis-pentaenoyl-CoA [cytosol] + H+ [cytosol] + NADPH [cytosol] + 4.7893e-05 prot_Q53GQ0 [extracellular] → 3(S)-hydroxy-tetracosa-9,12,15,18,21-all-cis-pentaenoyl-CoA [cytosol] + NADP+ [cytosol]
   Genes: HSD17B12

27. (arm)
   3(S)-hydroxy-tetracosa-9,12,15,18,21-all-cis-pentaenoyl-CoA → pmet_HMR_2501  (cytosol)
   Genes: HACD3 or HIGD2A or HACD1 or HACD2

28. (No1)
   6.6138e-11 prot_Q9P035 [extracellular] + pmet_HMR_2501 [cytosol] → 2-trans-9,12,15,18,21-all-cis-tetracosahexaenoyl-CoA [cytosol] + H2O [cytosol]
   Genes: HACD3

29. (No1)
   2-trans-9,12,15,18,21-all-cis-tetracosahexaenoyl-CoA [cytosol] + H+ [cytosol] + NADPH [cytosol] + 0.0016244 prot_Q9NZ01 [extracellular] → (9Z,12Z,15Z,18Z,21Z)-tetracosapentaenoyl-CoA [cytosol] + NADP+ [cytosol]
   Genes: TECR

30. (arm)
   (9Z,12Z,15Z,18Z,21Z)-tetracosapentaenoyl-CoA + H+ + NADH + O2 → pmet_HMR_2505  (cytosol)
   Genes: FADS2 or FADS1 or FADS3

31. (No1)
   0.0073409 prot_O95864 [extracellular] + pmet_HMR_2505 [cytosol] → (6Z,9Z,12Z,15Z,18Z,21Z)-tetracosahexaenoyl-CoA [cytosol] + 2 H2O [cytosol] + NAD+ [cytosol]
   Genes: FADS2

32. (No2)
   0.00079365 prot_O60427 [extracellular] + pmet_HMR_2505 [cytosol] → (6Z,9Z,12Z,15Z,18Z,21Z)-tetracosahexaenoyl-CoA [cytosol] + 2 H2O [cytosol] + NAD+ [cytosol]
   Genes: FADS1

33. (No3)
   0.00079365 prot_Q9Y5Q0 [extracellular] + pmet_HMR_2505 [cytosol] → (6Z,9Z,12Z,15Z,18Z,21Z)-tetracosahexaenoyl-CoA [cytosol] + 2 H2O [cytosol] + NAD+ [cytosol]
   Genes: FADS3

34. (No2)
   6.6138e-11 prot_Q9BW72 [extracellular] + pmet_HMR_2501 [cytosol] → 2-trans-9,12,15,18,21-all-cis-tetracosahexaenoyl-CoA [cytosol] + H2O [cytosol]
   Genes: HIGD2A

35. (No3)
   6.6138e-11 prot_B0YJ81 [extracellular] + pmet_HMR_2501 [cytosol] → 2-trans-9,12,15,18,21-all-cis-tetracosahexaenoyl-CoA [cytosol] + H2O [cytosol]
   Genes: HACD1

36. (No4)
   6.6138e-11 prot_Q6Y1H2 [extracellular] + pmet_HMR_2501 [cytosol] → 2-trans-9,12,15,18,21-all-cis-tetracosahexaenoyl-CoA [cytosol] + H2O [cytosol]
   Genes: HACD2

37. (No2)
   0.00010288 prot_Q9BW60 [extracellular] + pmet_HMR_2497 [cytosol] → 3-oxo-tetracosa-9,12,15,18,21-all-cis-pentaenoyl-CoA [cytosol] + CO2 [cytosol] + CoA [cytosol]
   Genes: ELOVL1

38. (No3)
   0.00010288 prot_A1L3X0 [extracellular] + pmet_HMR_2497 [cytosol] → 3-oxo-tetracosa-9,12,15,18,21-all-cis-pentaenoyl-CoA [cytosol] + CO2 [cytosol] + CoA [cytosol]
   Genes: ELOVL7

39. (No4)
   0.00010288 prot_Q9H5J4 [extracellular] + pmet_HMR_2497 [cytosol] → 3-oxo-tetracosa-9,12,15,18,21-all-cis-pentaenoyl-CoA [cytosol] + CO2 [cytosol] + CoA [cytosol]
   Genes: ELOVL6

40. (No5)
   0.00010288 prot_Q9NXB9 [extracellular] + pmet_HMR_2497 [cytosol] → 3-oxo-tetracosa-9,12,15,18,21-all-cis-pentaenoyl-CoA [cytosol] + CO2 [cytosol] + CoA [cytosol]
   Genes: ELOVL2

41. (No2)
   6.6138e-11 prot_Q9BW72 [extracellular] + pmet_HMR_2491 [cytosol] → 2-trans-7,10,13,16,19-all-cis-docosahexaenoyl-CoA [cytosol] + H2O [cytosol]
   Genes: HIGD2A

42. (No3)
   6.6138e-11 prot_B0YJ81 [extracellular] + pmet_HMR_2491 [cytosol] → 2-trans-7,10,13,16,19-all-cis-docosahexaenoyl-CoA [cytosol] + H2O [cytosol]
   Genes: HACD1

43. (No4)
   6.6138e-11 prot_Q6Y1H2 [extracellular] + pmet_HMR_2491 [cytosol] → 2-trans-7,10,13,16,19-all-cis-docosahexaenoyl-CoA [cytosol] + H2O [cytosol]
   Genes: HACD2

44. (No2)
   0.00010288 prot_Q9BW60 [extracellular] + pmet_HMR_2486 [cytosol] → 3-oxo-docosa-7,10,13,16,19-all-cis-pentaenoyl-CoA [cytosol] + CO2 [cytosol] + CoA [cytosol]
   Genes: ELOVL1

45. (No3)
   0.00010288 prot_A1L3X0 [extracellular] + pmet_HMR_2486 [cytosol] → 3-oxo-docosa-7,10,13,16,19-all-cis-pentaenoyl-CoA [cytosol] + CO2 [cytosol] + CoA [cytosol]
   Genes: ELOVL7

46. (No4)
   0.00010288 prot_Q9H5J4 [extracellular] + pmet_HMR_2486 [cytosol] → 3-oxo-docosa-7,10,13,16,19-all-cis-pentaenoyl-CoA [cytosol] + CO2 [cytosol] + CoA [cytosol]
   Genes: ELOVL6

47. (No5)
   0.00010288 prot_Q9NXB9 [extracellular] + pmet_HMR_2486 [cytosol] → 3-oxo-docosa-7,10,13,16,19-all-cis-pentaenoyl-CoA [cytosol] + CO2 [cytosol] + CoA [cytosol]
   Genes: ELOVL2

48. (No2)
   0.00079365 prot_O60427 [extracellular] + pmet_HMR_2484 [cytosol] → (5Z,8Z,11Z,14Z,17Z)-eicosapentaenoyl-CoA [cytosol] + 2 H2O [cytosol] + NADP+ [cytosol]
   Genes: FADS1

49. (No3)
   0.00079365 prot_Q9Y5Q0 [extracellular] + pmet_HMR_2484 [cytosol] → (5Z,8Z,11Z,14Z,17Z)-eicosapentaenoyl-CoA [cytosol] + 2 H2O [cytosol] + NADP+ [cytosol]
   Genes: FADS3

50. (arm)
   (8Z,11Z,14Z,17Z)-eicosatetraenoyl-CoA + malonyl-CoA → pmet_HMR_2515  (cytosol)
   Genes: ELOVL5 or ELOVL1 or ELOVL7 or ELOVL6 or ELOVL2

51. (No1)
   0.00010288 prot_Q9NYP7 [extracellular] + pmet_HMR_2515 [cytosol] → 3-oxo-docosa-10,13,16,19-all-cis-tetraenoyl-CoA [cytosol] + CO2 [cytosol] + CoA [cytosol]
   Genes: ELOVL5

52. (No1)
   3-oxo-docosa-10,13,16,19-all-cis-tetraenoyl-CoA [cytosol] + H+ [cytosol] + NADPH [cytosol] + 4.7893e-05 prot_Q53GQ0 [extracellular] → 3(S)-hydroxy-docosa-10,13,16,19-all-cis-tetraenoyl-CoA [cytosol] + NADP+ [cytosol]
   Genes: HSD17B12

53. (arm)
   3(S)-hydroxy-docosa-10,13,16,19-all-cis-tetraenoyl-CoA → pmet_HMR_2518  (cytosol)
   Genes: HACD3 or HIGD2A or HACD1 or HACD2

54. (No1)
   6.6138e-11 prot_Q9P035 [extracellular] + pmet_HMR_2518 [cytosol] → H2O [cytosol] + trans,cis,cis,cis,cis-2,10,13,16,19-docosapentaenoyl-CoA [cytosol]
   Genes: HACD3

55. (No1)
   H+ [cytosol] + NADPH [cytosol] + trans,cis,cis,cis,cis-2,10,13,16,19-docosapentaenoyl-CoA [cytosol] + 0.0016244 prot_Q9NZ01 [extracellular] → 10,13,16,19-docosatetraenoyl-CoA [cytosol] + NADP+ [cytosol]
   Genes: TECR

56. (arm)
   10,13,16,19-docosatetraenoyl-CoA + malonyl-CoA → pmet_HMR_2522  (cytosol)
   Genes: ELOVL5 or ELOVL1 or ELOVL7 or ELOVL6 or ELOVL2

57. (No1)
   0.00010288 prot_Q9NYP7 [extracellular] + pmet_HMR_2522 [cytosol] → 3-oxo-tetracosa-12,15,18,21-all-cis-tetraenoyl-CoA [cytosol] + CO2 [cytosol] + CoA [cytosol]
   Genes: ELOVL5

58. (No1)
   3-oxo-tetracosa-12,15,18,21-all-cis-tetraenoyl-CoA [cytosol] + H+ [cytosol] + NADPH [cytosol] + 4.7893e-05 prot_Q53GQ0 [extracellular] → 3(S)-hydroxy-tetracosa-12,15,18,21-all-cis-tetraenoyl-CoA [cytosol] + NADP+ [cytosol]
   Genes: HSD17B12

59. (arm)
   3(S)-hydroxy-tetracosa-12,15,18,21-all-cis-tetraenoyl-CoA → pmet_HMR_2526  (cytosol)
   Genes: HACD3 or HIGD2A or HACD1 or HACD2

60. (No1)
   6.6138e-11 prot_Q9P035 [extracellular] + pmet_HMR_2526 [cytosol] → H2O [cytosol] + trans,cis,cis,cis,cis-2,12,15,18,21-tetracosapentaenoyl-CoA [cytosol]
   Genes: HACD3

61. (No1)
   H+ [cytosol] + NADPH [cytosol] + trans,cis,cis,cis,cis-2,12,15,18,21-tetracosapentaenoyl-CoA [cytosol] + 0.0016244 prot_Q9NZ01 [extracellular] → 12,15,18,21-tetracosatetraenoyl-CoA [cytosol] + NADP+ [cytosol]
   Genes: TECR

62. (No2)
   6.6138e-11 prot_Q9BW72 [extracellular] + pmet_HMR_2526 [cytosol] → H2O [cytosol] + trans,cis,cis,cis,cis-2,12,15,18,21-tetracosapentaenoyl-CoA [cytosol]
   Genes: HIGD2A

63. (No3)
   6.6138e-11 prot_B0YJ81 [extracellular] + pmet_HMR_2526 [cytosol] → H2O [cytosol] + trans,cis,cis,cis,cis-2,12,15,18,21-tetracosapentaenoyl-CoA [cytosol]
   Genes: HACD1

64. (No4)
   6.6138e-11 prot_Q6Y1H2 [extracellular] + pmet_HMR_2526 [cytosol] → H2O [cytosol] + trans,cis,cis,cis,cis-2,12,15,18,21-tetracosapentaenoyl-CoA [cytosol]
   Genes: HACD2

65. (No2)
   0.00010288 prot_Q9BW60 [extracellular] + pmet_HMR_2522 [cytosol] → 3-oxo-tetracosa-12,15,18,21-all-cis-tetraenoyl-CoA [cytosol] + CO2 [cytosol] + CoA [cytosol]
   Genes: ELOVL1

66. (No3)
   0.00010288 prot_A1L3X0 [extracellular] + pmet_HMR_2522 [cytosol] → 3-oxo-tetracosa-12,15,18,21-all-cis-tetraenoyl-CoA [cytosol] + CO2 [cytosol] + CoA [cytosol]
   Genes: ELOVL7

67. (No4)
   0.00010288 prot_Q9H5J4 [extracellular] + pmet_HMR_2522 [cytosol] → 3-oxo-tetracosa-12,15,18,21-all-cis-tetraenoyl-CoA [cytosol] + CO2 [cytosol] + CoA [cytosol]
   Genes: ELOVL6

68. (No5)
   0.00010288 prot_Q9NXB9 [extracellular] + pmet_HMR_2522 [cytosol] → 3-oxo-tetracosa-12,15,18,21-all-cis-tetraenoyl-CoA [cytosol] + CO2 [cytosol] + CoA [cytosol]
   Genes: ELOVL2

69. (No2)
   6.6138e-11 prot_Q9BW72 [extracellular] + pmet_HMR_2518 [cytosol] → H2O [cytosol] + trans,cis,cis,cis,cis-2,10,13,16,19-docosapentaenoyl-CoA [cytosol]
   Genes: HIGD2A

70. (No3)
   6.6138e-11 prot_B0YJ81 [extracellular] + pmet_HMR_2518 [cytosol] → H2O [cytosol] + trans,cis,cis,cis,cis-2,10,13,16,19-docosapentaenoyl-CoA [cytosol]
   Genes: HACD1

71. (No4)
   6.6138e-11 prot_Q6Y1H2 [extracellular] + pmet_HMR_2518 [cytosol] → H2O [cytosol] + trans,cis,cis,cis,cis-2,10,13,16,19-docosapentaenoyl-CoA [cytosol]
   Genes: HACD2

72. (No2)
   0.00010288 prot_Q9BW60 [extracellular] + pmet_HMR_2515 [cytosol] → 3-oxo-docosa-10,13,16,19-all-cis-tetraenoyl-CoA [cytosol] + CO2 [cytosol] + CoA [cytosol]
   Genes: ELOVL1

73. (No3)
   0.00010288 prot_A1L3X0 [extracellular] + pmet_HMR_2515 [cytosol] → 3-oxo-docosa-10,13,16,19-all-cis-tetraenoyl-CoA [cytosol] + CO2 [cytosol] + CoA [cytosol]
   Genes: ELOVL7

74. (No4)
   0.00010288 prot_Q9H5J4 [extracellular] + pmet_HMR_2515 [cytosol] → 3-oxo-docosa-10,13,16,19-all-cis-tetraenoyl-CoA [cytosol] + CO2 [cytosol] + CoA [cytosol]
   Genes: ELOVL6

75. (No5)
   0.00010288 prot_Q9NXB9 [extracellular] + pmet_HMR_2515 [cytosol] → 3-oxo-docosa-10,13,16,19-all-cis-tetraenoyl-CoA [cytosol] + CO2 [cytosol] + CoA [cytosol]
   Genes: ELOVL2

76. (No2)
   6.6138e-11 prot_Q9BW72 [extracellular] + pmet_HMR_2480 [cytosol] → eicosa-(2E,8Z,11Z,14Z,17Z)-pentaenoyl-CoA [cytosol] + H2O [cytosol]
   Genes: HIGD2A

77. (No3)
   6.6138e-11 prot_B0YJ81 [extracellular] + pmet_HMR_2480 [cytosol] → eicosa-(2E,8Z,11Z,14Z,17Z)-pentaenoyl-CoA [cytosol] + H2O [cytosol]
   Genes: HACD1

78. (No4)
   6.6138e-11 prot_Q6Y1H2 [extracellular] + pmet_HMR_2480 [cytosol] → eicosa-(2E,8Z,11Z,14Z,17Z)-pentaenoyl-CoA [cytosol] + H2O [cytosol]
   Genes: HACD2

79. (No2)
   0.00010288 prot_Q9BW60 [extracellular] + pmet_HMR_2475 [cytosol] → 3-keto-eicosa-8,11,14,17-all-cis-tetraenoyl-CoA [cytosol] + CO2 [cytosol] + CoA [cytosol]
   Genes: ELOVL1

80. (No3)
   0.00010288 prot_A1L3X0 [extracellular] + pmet_HMR_2475 [cytosol] → 3-keto-eicosa-8,11,14,17-all-cis-tetraenoyl-CoA [cytosol] + CO2 [cytosol] + CoA [cytosol]
   Genes: ELOVL7

81. (No4)
   0.00010288 prot_Q9H5J4 [extracellular] + pmet_HMR_2475 [cytosol] → 3-keto-eicosa-8,11,14,17-all-cis-tetraenoyl-CoA [cytosol] + CO2 [cytosol] + CoA [cytosol]
   Genes: ELOVL6

82. (No5)
   0.00010288 prot_Q9NXB9 [extracellular] + pmet_HMR_2475 [cytosol] → 3-keto-eicosa-8,11,14,17-all-cis-tetraenoyl-CoA [cytosol] + CO2 [cytosol] + CoA [cytosol]
   Genes: ELOVL2

83. (No2)
   0.00079365 prot_O60427 [extracellular] + pmet_HMR_2472 [cytosol] → (6Z,9Z,12Z,15Z)-octadecatetraenoyl-CoA [cytosol] + 2 H2O [cytosol] + NADP+ [cytosol]
   Genes: FADS1

84. (No3)
   0.00079365 prot_Q9Y5Q0 [extracellular] + pmet_HMR_2472 [cytosol] → (6Z,9Z,12Z,15Z)-octadecatetraenoyl-CoA [cytosol] + 2 H2O [cytosol] + NADP+ [cytosol]
   Genes: FADS3

85. (arm)
   (6Z,9Z,12Z,15Z,18Z,21Z)-tetracosahexaenoyl-CoA + O2 → pmet_HMR_2510  (peroxisome)
   Genes: ACOX3 or ACOX1

86. (No1)
   12.8601 prot_O15254 [extracellular] + pmet_HMR_2510 [peroxisome] → delta2-THA-CoA [peroxisome] + H2O2 [peroxisome]
   Genes: ACOX3

87. (No1)
   delta2-THA-CoA [peroxisome] + H2O [peroxisome] + 1.5288e-07 prot_Q08426 [extracellular] → 3-hydroxy-THA-CoA [peroxisome]
   Genes: EHHADH

88. (arm)
   3-hydroxy-THA-CoA + NAD+ → pmet_HMR_2512  (peroxisome)
   Genes: EHHADH or HSD17B4

89. (No1)
   1.5288e-07 prot_Q08426 [extracellular] + pmet_HMR_2512 [peroxisome] → 3-keto-THA-CoA [peroxisome] + H+ [peroxisome] + NADH [peroxisome]
   Genes: EHHADH

90. (arm)
   3-keto-THA-CoA + CoA → pmet_HMR_2513  (peroxisome)
   Genes: ACAA1 or MYO5B

91. (No1)
   pmet_HMR_2513 [peroxisome] + 1.8769e-05 prot_P09110 [extracellular] → (4Z,7Z,10Z,13Z,16Z,19Z)-docosahexaenoyl-CoA [peroxisome] + acetyl-CoA [peroxisome]
   Genes: ACAA1

92. (No2)
   pmet_HMR_2513 [peroxisome] + 1.8769e-05 prot_Q9ULV0 [extracellular] → (4Z,7Z,10Z,13Z,16Z,19Z)-docosahexaenoyl-CoA [peroxisome] + acetyl-CoA [peroxisome]
   Genes: MYO5B

93. (No2)
   pmet_HMR_2512 [peroxisome] + 1.4172e-06 prot_P51659 [extracellular] → 3-keto-THA-CoA [peroxisome] + H+ [peroxisome] + NADH [peroxisome]
   Genes: HSD17B4

94. (No2)
   pmet_HMR_2510 [peroxisome] + 12.8601 prot_Q15067 [extracellular] → delta2-THA-CoA [peroxisome] + H2O2 [peroxisome]
   Genes: ACOX1

95. (arm)
   linolenoyl-CoA + malonyl-CoA → pmet_HMR_2530  (cytosol)
   Genes: ELOVL5 or ELOVL1 or ELOVL7 or ELOVL6 or ELOVL2

96. (No1)
   0.00010288 prot_Q9NYP7 [extracellular] + pmet_HMR_2530 [cytosol] → 3-oxoeicosa-cis,cis,cis-11,14,17-trienoyl-CoA [cytosol] + CO2 [cytosol] + CoA [cytosol]
   Genes: ELOVL5

97. (No1)
   3-oxoeicosa-cis,cis,cis-11,14,17-trienoyl-CoA [cytosol] + H+ [cytosol] + NADPH [cytosol] + 4.7893e-05 prot_Q53GQ0 [extracellular] → (3S)-hydroxy-eicosa-cis,cis,cis-11,14,17-trienoyl-CoA [cytosol] + NADP+ [cytosol]
   Genes: HSD17B12

98. (arm)
   (3S)-hydroxy-eicosa-cis,cis,cis-11,14,17-trienoyl-CoA → pmet_HMR_2535  (cytosol)
   Genes: HACD3 or HIGD2A or HACD1 or HACD2

99. (No1)
   6.6138e-11 prot_Q9P035 [extracellular] + pmet_HMR_2535 [cytosol] → H2O [cytosol] + trans,cis,cis,cis-2,11,14,17-eicosatetraenoyl-CoA [cytosol]
   Genes: HACD3

100. (No1)
   H+ [cytosol] + NADPH [cytosol] + trans,cis,cis,cis-2,11,14,17-eicosatetraenoyl-CoA [cytosol] + 0.0016244 prot_Q9NZ01 [extracellular] → (11Z,14Z,17Z)-eicosatrienoyl-CoA [cytosol] + NADP+ [cytosol]
   Genes: TECR

101. (arm)
   (11Z,14Z,17Z)-eicosatrienoyl-CoA + malonyl-CoA → pmet_HMR_2540  (cytosol)
   Genes: ELOVL5 or ELOVL1 or ELOVL7 or ELOVL6 or ELOVL2

102. (No1)
   0.00010288 prot_Q9NYP7 [extracellular] + pmet_HMR_2540 [cytosol] → 3-oxo-docosa-13,16,19-all-cis-trienoyl-CoA [cytosol] + CO2 [cytosol] + CoA [cytosol]
   Genes: ELOVL5

103. (No1)
   3-oxo-docosa-13,16,19-all-cis-trienoyl-CoA [cytosol] + H+ [cytosol] + NADPH [cytosol] + 4.7893e-05 prot_Q53GQ0 [extracellular] → 3(S)-hydroxy-docosa-13,16,19-all-cis-trienoyl-CoA [cytosol] + NADP+ [cytosol]
   Genes: HSD17B12

104. (arm)
   3(S)-hydroxy-docosa-13,16,19-all-cis-trienoyl-CoA → pmet_HMR_2542  (cytosol)
   Genes: HACD3 or HIGD2A or HACD1 or HACD2

105. (No1)
   6.6138e-11 prot_Q9P035 [extracellular] + pmet_HMR_2542 [cytosol] → H2O [cytosol] + trans,cis,cis,cis-2,13,16,19-docosatetraenoyl-CoA [cytosol]
   Genes: HACD3

106. (No1)
   H+ [cytosol] + NADPH [cytosol] + trans,cis,cis,cis-2,13,16,19-docosatetraenoyl-CoA [cytosol] + 0.0016244 prot_Q9NZ01 [extracellular] → 13,16,19-docosatrienoyl-CoA [cytosol] + NADP+ [cytosol]
   Genes: TECR

107. (No2)
   6.6138e-11 prot_Q9BW72 [extracellular] + pmet_HMR_2542 [cytosol] → H2O [cytosol] + trans,cis,cis,cis-2,13,16,19-docosatetraenoyl-CoA [cytosol]
   Genes: HIGD2A

108. (No3)
   6.6138e-11 prot_B0YJ81 [extracellular] + pmet_HMR_2542 [cytosol] → H2O [cytosol] + trans,cis,cis,cis-2,13,16,19-docosatetraenoyl-CoA [cytosol]
   Genes: HACD1

109. (No4)
   6.6138e-11 prot_Q6Y1H2 [extracellular] + pmet_HMR_2542 [cytosol] → H2O [cytosol] + trans,cis,cis,cis-2,13,16,19-docosatetraenoyl-CoA [cytosol]
   Genes: HACD2

110. (No2)
   0.00010288 prot_Q9BW60 [extracellular] + pmet_HMR_2540 [cytosol] → 3-oxo-docosa-13,16,19-all-cis-trienoyl-CoA [cytosol] + CO2 [cytosol] + CoA [cytosol]
   Genes: ELOVL1

111. (No3)
   0.00010288 prot_A1L3X0 [extracellular] + pmet_HMR_2540 [cytosol] → 3-oxo-docosa-13,16,19-all-cis-trienoyl-CoA [cytosol] + CO2 [cytosol] + CoA [cytosol]
   Genes: ELOVL7

112. (No4)
   0.00010288 prot_Q9H5J4 [extracellular] + pmet_HMR_2540 [cytosol] → 3-oxo-docosa-13,16,19-all-cis-trienoyl-CoA [cytosol] + CO2 [cytosol] + CoA [cytosol]
   Genes: ELOVL6

113. (No5)
   0.00010288 prot_Q9NXB9 [extracellular] + pmet_HMR_2540 [cytosol] → 3-oxo-docosa-13,16,19-all-cis-trienoyl-CoA [cytosol] + CO2 [cytosol] + CoA [cytosol]
   Genes: ELOVL2

114. (No2)
   6.6138e-11 prot_Q9BW72 [extracellular] + pmet_HMR_2535 [cytosol] → H2O [cytosol] + trans,cis,cis,cis-2,11,14,17-eicosatetraenoyl-CoA [cytosol]
   Genes: HIGD2A

115. (No3)
   6.6138e-11 prot_B0YJ81 [extracellular] + pmet_HMR_2535 [cytosol] → H2O [cytosol] + trans,cis,cis,cis-2,11,14,17-eicosatetraenoyl-CoA [cytosol]
   Genes: HACD1

116. (No4)
   6.6138e-11 prot_Q6Y1H2 [extracellular] + pmet_HMR_2535 [cytosol] → H2O [cytosol] + trans,cis,cis,cis-2,11,14,17-eicosatetraenoyl-CoA [cytosol]
   Genes: HACD2

117. (No2)
   0.00010288 prot_Q9BW60 [extracellular] + pmet_HMR_2530 [cytosol] → 3-oxoeicosa-cis,cis,cis-11,14,17-trienoyl-CoA [cytosol] + CO2 [cytosol] + CoA [cytosol]
   Genes: ELOVL1

118. (No3)
   0.00010288 prot_A1L3X0 [extracellular] + pmet_HMR_2530 [cytosol] → 3-oxoeicosa-cis,cis,cis-11,14,17-trienoyl-CoA [cytosol] + CO2 [cytosol] + CoA [cytosol]
   Genes: ELOVL7

119. (No4)
   0.00010288 prot_Q9H5J4 [extracellular] + pmet_HMR_2530 [cytosol] → 3-oxoeicosa-cis,cis,cis-11,14,17-trienoyl-CoA [cytosol] + CO2 [cytosol] + CoA [cytosol]
   Genes: ELOVL6

120. (No5)
   0.00010288 prot_Q9NXB9 [extracellular] + pmet_HMR_2530 [cytosol] → 3-oxoeicosa-cis,cis,cis-11,14,17-trienoyl-CoA [cytosol] + CO2 [cytosol] + CoA [cytosol]
   Genes: ELOVL2

121. (No1)
   EPA [cytosol] + O2 [cytosol] + 0.034722 prot_P09917 [extracellular] → 5(S)-HpEPE [cytosol]
   Genes: ALOX5

122. HMR_2549
   5(S)-HpEPE → H2O + leukotriene A5  (cytosol)

123. (reversible)
   H2O + leukotriene A5 → 5(S)-HpEPE  (cytosol)

124. (No1)
   H2O [cytosol] + leukotriene A5 [cytosol] + 0.00013355 prot_P09960 [extracellular] → leukotriene B5 [cytosol]
   Genes: LTA4H

125. (arm)
   leukotriene B5 + NADPH + O2 → pmet_HMR_2553  (cytosol)
   Genes: CYP4F11 or CYP4F2 or CYP4F3

126. (No1)
   0.0006065 prot_Q9HBI6 [extracellular] + pmet_HMR_2553 [cytosol] → 20-hydroxy-LTB5 [cytosol] + H2O [cytosol] + NADP+ [cytosol]
   Genes: CYP4F11

127. (No2)
   pmet_HMR_2553 [cytosol] + 0.0006065 prot_P78329 [extracellular] → 20-hydroxy-LTB5 [cytosol] + H2O [cytosol] + NADP+ [cytosol]
   Genes: CYP4F2

128. (No3)
   pmet_HMR_2553 [cytosol] + 9.1075e-06 prot_Q08477 [extracellular] → 20-hydroxy-LTB5 [cytosol] + H2O [cytosol] + NADP+ [cytosol]
   Genes: CYP4F3

129. (reversible) (No1)
   leukotriene B5 [cytosol] + 0.00013355 prot_P09960 [extracellular] → H2O [cytosol] + leukotriene A5 [cytosol]
   Genes: LTA4H

130. (arm)
   leukotriene B5 + NADPH + O2 → pmet_HMR_2555  (endoplasmic reticulum)
   Genes: CYP4F11 or CYP4F2 or CYP4F3

131. (No1)
   0.0006065 prot_Q9HBI6 [extracellular] + pmet_HMR_2555 [endoplasmic reticulum] → 20-hydroxy-LTB5 [endoplasmic reticulum] + H2O [endoplasmic reticulum] + NADP+ [endoplasmic reticulum]
   Genes: CYP4F11

132. (No2)
   0.0006065 prot_P78329 [extracellular] + pmet_HMR_2555 [endoplasmic reticulum] → 20-hydroxy-LTB5 [endoplasmic reticulum] + H2O [endoplasmic reticulum] + NADP+ [endoplasmic reticulum]
   Genes: CYP4F2

133. (No3)
   9.1075e-06 prot_Q08477 [extracellular] + pmet_HMR_2555 [endoplasmic reticulum] → 20-hydroxy-LTB5 [endoplasmic reticulum] + H2O [endoplasmic reticulum] + NADP+ [endoplasmic reticulum]
   Genes: CYP4F3

134. (arm)
   EPA + O2 → pmet_HMR_2557  (cytosol)
   Genes: PTGS2 or PTGS1

135. (No1)
   pmet_HMR_2557 [cytosol] + 5.2659e-08 prot_P35354 [extracellular] → 15(R)-HpEPE [cytosol]
   Genes: PTGS2

136. (reversible)
   15(R)-HpEPE + 2 H+ → 15(R)-HEPE + H2O  (cytosol)

137. HMR 2560
   15(R)-HEPE + H2O → 15(R)-HpEPE + 2 H+  (cytosol)

138. (No1)
   15(R)-HEPE [cytosol] + O2 [cytosol] + 0.034722 prot_P09917 [extracellular] → 5(S),6(S)-epoxy-15(R)-HEPE [cytosol] + H2O [cytosol]
   Genes: ALOX5

139. (arm)
   5(S),6(S)-epoxy-15(R)-HEPE + H2O → pmet_HMR_2562  (cytosol)
   Genes: EPHX2 or EPHX1

140. (No1)
   5.5556e-05 prot_P34913 [extracellular] + pmet_HMR_2562 [cytosol] → 15-epi-lipoxin B5 [cytosol]
   Genes: EPHX2

141. (No2)
   0.00020745 prot_P07099 [extracellular] + pmet_HMR_2562 [cytosol] → 15-epi-lipoxin B5 [cytosol]
   Genes: EPHX1

142. (arm)
   5(S),6(S)-epoxy-15(R)-HEPE + H2O → pmet_HMR_2563  (cytosol)
   Genes: EPHX2 or EPHX1

143. (No1)
   5.5556e-05 prot_P34913 [extracellular] + pmet_HMR_2563 [cytosol] → 15-epi-lipoxin A5 [cytosol] + H+ [cytosol]
   Genes: EPHX2

144. (No2)
   0.00020745 prot_P07099 [extracellular] + pmet_HMR_2563 [cytosol] → 15-epi-lipoxin A5 [cytosol] + H+ [cytosol]
   Genes: EPHX1

145. (No2)
   pmet_HMR_2557 [cytosol] + 5.2659e-08 prot_P23219 [extracellular] → 15(R)-HpEPE [cytosol]
   Genes: PTGS1

146. (arm)
   EPA + O2 → pmet_HMR_2570  (endoplasmic reticulum)
   Genes: PTGS2 or PTGS1

147. (No1)
   5.2659e-08 prot_P35354 [extracellular] + pmet_HMR_2570 [endoplasmic reticulum] → 15(R)-HpEPE [endoplasmic reticulum]
   Genes: PTGS2

148. (reversible)
   15(R)-HpEPE + 2 H+ → 15(R)-HEPE + H2O  (endoplasmic reticulum)

149. HMR 2571
   15(R)-HEPE + H2O → 15(R)-HpEPE + 2 H+  (endoplasmic reticulum)

150. (No1)
   15(R)-HEPE [endoplasmic reticulum] + O2 [endoplasmic reticulum] + 0.034722 prot_P09917 [extracellular] → 5(S),6(S)-epoxy-15(R)-HEPE [endoplasmic reticulum] + H2O [endoplasmic reticulum]
   Genes: ALOX5

151. (arm)
   5(S),6(S)-epoxy-15(R)-HEPE + H2O → pmet_HMR_2573  (endoplasmic reticulum)
   Genes: EPHX2 or EPHX1

152. (No1)
   5.5556e-05 prot_P34913 [extracellular] + pmet_HMR_2573 [endoplasmic reticulum] → 15-epi-lipoxin A5 [endoplasmic reticulum] + H+ [endoplasmic reticulum]
   Genes: EPHX2

153. (No2)
   0.00020745 prot_P07099 [extracellular] + pmet_HMR_2573 [endoplasmic reticulum] → 15-epi-lipoxin A5 [endoplasmic reticulum] + H+ [endoplasmic reticulum]
   Genes: EPHX1

154. (arm)
   5(S),6(S)-epoxy-15(R)-HEPE + H2O → pmet_HMR_2574  (endoplasmic reticulum)
   Genes: EPHX2 or EPHX1

155. (No1)
   5.5556e-05 prot_P34913 [extracellular] + pmet_HMR_2574 [endoplasmic reticulum] → 15-epi-lipoxin B5 [endoplasmic reticulum]
   Genes: EPHX2

156. (No2)
   0.00020745 prot_P07099 [extracellular] + pmet_HMR_2574 [endoplasmic reticulum] → 15-epi-lipoxin B5 [endoplasmic reticulum]
   Genes: EPHX1

157. (No2)
   5.2659e-08 prot_P23219 [extracellular] + pmet_HMR_2570 [endoplasmic reticulum] → 15(R)-HpEPE [endoplasmic reticulum]
   Genes: PTGS1

158. (arm)
   EPA + O2 → pmet_HMR_2576  (peroxisome)
   Genes: PTGS2 or PTGS1

159. (No1)
   5.2659e-08 prot_P35354 [extracellular] + pmet_HMR_2576 [peroxisome] → 15(R)-HpEPE [peroxisome]
   Genes: PTGS2

160. (reversible)
   15(R)-HpEPE + 2 H+ → 15(R)-HEPE + H2O  (peroxisome)

161. HMR_2577
   15(R)-HEPE + H2O → 15(R)-HpEPE + 2 H+  (peroxisome)

162. (No1)
   15(R)-HEPE [peroxisome] + O2 [peroxisome] + 0.034722 prot_P09917 [extracellular] → 5(S),6(S)-epoxy-15(R)-HEPE [peroxisome] + H2O [peroxisome]
   Genes: ALOX5

163. (arm)
   5(S),6(S)-epoxy-15(R)-HEPE + H2O → pmet_HMR_2579  (peroxisome)
   Genes: EPHX2 or EPHX1

164. (No1)
   5.5556e-05 prot_P34913 [extracellular] + pmet_HMR_2579 [peroxisome] → 15-epi-lipoxin A5 [peroxisome] + H+ [peroxisome]
   Genes: EPHX2

165. (No2)
   0.00020745 prot_P07099 [extracellular] + pmet_HMR_2579 [peroxisome] → 15-epi-lipoxin A5 [peroxisome] + H+ [peroxisome]
   Genes: EPHX1

166. (arm)
   5(S),6(S)-epoxy-15(R)-HEPE + H2O → pmet_HMR_2580  (peroxisome)
   Genes: EPHX2 or EPHX1

167. (No1)
   5.5556e-05 prot_P34913 [extracellular] + pmet_HMR_2580 [peroxisome] → 15-epi-lipoxin B5 [peroxisome]
   Genes: EPHX2

168. (No2)
   0.00020745 prot_P07099 [extracellular] + pmet_HMR_2580 [peroxisome] → 15-epi-lipoxin B5 [peroxisome]
   Genes: EPHX1

169. (No2)
   5.2659e-08 prot_P23219 [extracellular] + pmet_HMR_2576 [peroxisome] → 15(R)-HpEPE [peroxisome]
   Genes: PTGS1

170. (arm)
   5(S)-HEPE + NADP+ → pmet_HMR_2546  (cytosol)
   Genes: DHRS4 or CBR1

171. (No1)
   pmet_HMR_2546 [cytosol] + 1.1431e-06 prot_Q9BTZ2 [extracellular] → 5-oxo-EPE [cytosol] + H+ [cytosol] + NADPH [cytosol]
   Genes: DHRS4

172. (reversible) (arm)
   5-oxo-EPE + H+ + NADPH → pmet_HMR_2546_REV  (cytosol)
   Genes: DHRS4 or CBR1

173. (reversible) (No1)
   1.5518e-06 prot_Q9BTZ2 [extracellular] + pmet_HMR_2546_REV [cytosol] → 5(S)-HEPE [cytosol] + NADP+ [cytosol]
   Genes: DHRS4

174. (reversible) (No2)
   1.5518e-06 prot_P16152 [extracellular] + pmet_HMR_2546_REV [cytosol] → 5(S)-HEPE [cytosol] + NADP+ [cytosol]
   Genes: CBR1

175. (No2)
   pmet_HMR_2546 [cytosol] + 1.1431e-06 prot_P16152 [extracellular] → 5-oxo-EPE [cytosol] + H+ [cytosol] + NADPH [cytosol]
   Genes: CBR1

176. (arm)
   5(S)-HEPE + NADP+ → pmet_HMR_2548  (peroxisome)
   Genes: DHRS4 or CBR1

177. (No1)
   1.1431e-06 prot_Q9BTZ2 [extracellular] + pmet_HMR_2548 [peroxisome] → 5-oxo-EPE [peroxisome] + H+ [peroxisome] + NADPH [peroxisome]
   Genes: DHRS4

178. (reversible) (arm)
   5-oxo-EPE + H+ + NADPH → pmet_HMR_2548_REV  (peroxisome)
   Genes: DHRS4 or CBR1

179. (reversible) (No1)
   1.5518e-06 prot_Q9BTZ2 [extracellular] + pmet_HMR_2548_REV [peroxisome] → 5(S)-HEPE [peroxisome] + NADP+ [peroxisome]
   Genes: DHRS4

180. (reversible) (No2)
   1.5518e-06 prot_P16152 [extracellular] + pmet_HMR_2548_REV [peroxisome] → 5(S)-HEPE [peroxisome] + NADP+ [peroxisome]
   Genes: CBR1

181. (No2)
   1.1431e-06 prot_P16152 [extracellular] + pmet_HMR_2548 [peroxisome] → 5-oxo-EPE [peroxisome] + H+ [peroxisome] + NADPH [peroxisome]
   Genes: CBR1

182. (arm)
   H2O + leukotriene C5 → pmet_HMR_2556  (cytosol)
   Genes: GGT5 or GGT1 or GGTLC2 or GGT7 or GGT2

183. (No1)
   2.4155e-07 prot_P36269 [extracellular] + pmet_HMR_2556 [cytosol] → glutamate [cytosol] + leukotriene D5 [cytosol]
   Genes: GGT5

184. (reversible) (arm)
   glutamate + leukotriene D5 → pmet_HMR_2556_REV  (cytosol)
   Genes: GGT5 or GGT1 or GGTLC2 or GGT7 or GGT2

185. (reversible) (No1)
   2.4155e-07 prot_P36269 [extracellular] + pmet_HMR_2556_REV [cytosol] → H2O [cytosol] + leukotriene C5 [cytosol]
   Genes: GGT5

186. (reversible) (No2)
   2.4155e-07 prot_P19440 [extracellular] + pmet_HMR_2556_REV [cytosol] → H2O [cytosol] + leukotriene C5 [cytosol]
   Genes: GGT1

187. (reversible) (No3)
   2.4155e-07 prot_Q14390 [extracellular] + pmet_HMR_2556_REV [cytosol] → H2O [cytosol] + leukotriene C5 [cytosol]
   Genes: GGTLC2

188. (reversible) (No4)
   2.4155e-07 prot_Q9UJ14 [extracellular] + pmet_HMR_2556_REV [cytosol] → H2O [cytosol] + leukotriene C5 [cytosol]
   Genes: GGT7

189. (reversible) (No5)
   2.4155e-07 prot_P36268 [extracellular] + pmet_HMR_2556_REV [cytosol] → H2O [cytosol] + leukotriene C5 [cytosol]
   Genes: GGT2

190. (No2)
   2.4155e-07 prot_P19440 [extracellular] + pmet_HMR_2556 [cytosol] → glutamate [cytosol] + leukotriene D5 [cytosol]
   Genes: GGT1

191. (No3)
   2.4155e-07 prot_Q14390 [extracellular] + pmet_HMR_2556 [cytosol] → glutamate [cytosol] + leukotriene D5 [cytosol]
   Genes: GGTLC2

192. (No4)
   2.4155e-07 prot_Q9UJ14 [extracellular] + pmet_HMR_2556 [cytosol] → glutamate [cytosol] + leukotriene D5 [cytosol]
   Genes: GGT7

193. (No5)
   2.4155e-07 prot_P36268 [extracellular] + pmet_HMR_2556 [cytosol] → glutamate [cytosol] + leukotriene D5 [cytosol]
   Genes: GGT2

Genes: TBCB, FADS2, FADS1, FADS3, ELOVL5, ELOVL1, ELOVL7, ELOVL6, ELOVL2, HSD17B12, HACD3, HIGD2A, HACD1, HACD2, TECR, ACOX3, ACOX1, EHHADH, HSD17B4, ACAA1, MYO5B, ALOX5, DHRS4, CBR1, LTA4H, CYP4F11, CYP4F2, CYP4F3, GGT5, GGT1, GGTLC2, GGT7, GGT2, PTGS2, PTGS1, EPHX2, EPHX1, PTGES3, PTGES2